EMBL GEMs Bifidobacterium breve DSM 20213 JCM 1192: Murein Biosynthesis
Organism: Bifidobacterium breve DSM 20213 JCM 1192
3 reactions and 3 genes.
The model file names no subsystems; reactions are grouped by the subsystem or pathway that their identifiers have in BiGG, VMH, KEGG or MetaCyc, so a group may be only a fragment of its pathway.

- 2 Undecaprenyl-diphospho-N-acetylmuramoyl-(N-acetylglucosamine)-L-ala-D-glu-meso-2,6-diaminopimeloyl-D-ala-D-ala [cytosol] -> 2 H+ [cytosol] + 2 Undecaprenyl diphosphate [cytosol] + Two linked disacharide pentapeptide murein units (uncrosslinked, middle of chain) [periplasm]. Murein polymerizing transglycosylase, encoded by BBBR_RS02105 or BBBR_RS00775.
- Two linked disacharide pentapeptide murein units (uncrosslinked, middle of chain) -> D-Alanine + Two disacharide linked murein units, pentapeptide crosslinked tetrapeptide (A2pm->D-ala) (middle of chain) in the periplasm. Murein crosslinking transpeptidase 1A:(A2pm->D-ala) (periplasm), encoded by BBBR_RS00280.
- H2O + Two disacharide linked murein units, pentapeptide crosslinked tetrapeptide (A2pm->D-ala) (middle of chain) -> D-Alanyl-D-alanine + Two disacharide linked murein units, tripeptide crosslinked tetrapeptide (A2pm->D-ala) (middle of chain) in the periplasm. Murein L,D-carboxypeptidase (murein5px4p) (periplasm) (EC 3.4.17.13), no gene assigned.

Genes: BBBR_RS00280, BBBR_RS02105, BBBR_RS00775